Flagellar assembly - Endosymbiont of Euscepes postfasciatus
KEGG pathway eeu02040
Organism: Endosymbiont of Euscepes postfasciatus (Prokaryotes > Bacteria > other Gammaproteobacteria > unclassified Gammaproteobacteria)
Derived from the reference map by orthology, which does not show that the pathway is active here.
Only part of this genome's gene assignments is listed here.
Class: Cellular Processes > Cell motility

Genes:
* rpoD (NAREPO1_00880): RNA polymerase primary sigma factor [K03086]
